One subsystem of bin1_SPAdes_re-assembly_contigs.fa_assembly.RAST.mdl (vicru93/Community-scale-metabolic-modelling-in-AD), a genome-scale metabolic model of an organism or community that the file does not name: 3 reactions.
The model file names no subsystems; reactions are grouped by the subsystem or pathway that their identifiers have in BiGG, VMH, KEGG or MetaCyc, so a group may be only a fragment of its pathway.

reaction | equation | compartment | EC | gene rule | PMID
7,8-didemethyl-8-hydroxy-5-deazariboflavin synthetase | H2O + 2 NADP + p-hydroxyphenylpyruvate + 4--1-D-Ribitylamino-5-aminouracil → Oxalate + 2 NADPH + NH3 + 2 H+ + 7,8-didemethyl-8-hydroxy-5-deazariboflavin | cytosol | - | - | -
2-phospho-L-lactate synthase | GTP + L-Lactate → GDP + H+ + 2-phospho-L-lactate | cytosol | - | - | -
LPPG synthetase | 2-phospho-L-lactate + GTP → lactyl-(2)-diphospho-(5')-guanosine + PPi | cytosol | - | - | -

Subsystem: Vitamins & Cofactor Biosynthesis